One subsystem of EC_HMR (SysBioChalmers/EnzymeConstrained_humanModels), a genome-scale metabolic model of Homo sapiens: 59 reactions.
The model file names no subsystems; reactions are grouped by the subsystem or pathway that their identifiers have in BiGG, VMH, KEGG or MetaCyc, so a group may be only a fragment of its pathway.

1. HMR_9738
   (10Z)-heptadecenoic acid [lysosome] → (10Z)-heptadecenoic acid [cytosol]

2. HMR_9739
   (11Z,14Z)-eicosadienoic acid [lysosome] → (11Z,14Z)-eicosadienoic acid [cytosol]

3. HMR_9740
   (11Z,14Z,17Z)-eicosatrienoic acid [lysosome] → (11Z,14Z,17Z)-eicosatrienoic acid [cytosol]

4. HMR_9741
   (13Z)-eicosenoic acid [lysosome] → (13Z)-eicosenoic acid [cytosol]

5. HMR_9742
   (13Z)-octadecenoic acid [lysosome] → (13Z)-octadecenoic acid [cytosol]

6. HMR_9743
   (13Z,16Z)-docosadienoic acid [lysosome] → (13Z,16Z)-docosadienoic acid [cytosol]

7. HMR_9744
   (4Z,7Z,10Z,13Z,16Z)-DPA [lysosome] → (4Z,7Z,10Z,13Z,16Z)-DPA [cytosol]

8. HMR_9745
   (6Z,9Z)-octadecadienoic acid [lysosome] → (6Z,9Z)-octadecadienoic acid [cytosol]

9. HMR_9746
   (6Z,9Z,12Z,15Z,18Z)-TPA [lysosome] → (6Z,9Z,12Z,15Z,18Z)-TPA [cytosol]

10. HMR_9747
   (6Z,9Z,12Z,15Z,18Z,21Z)-THA [lysosome] → (6Z,9Z,12Z,15Z,18Z,21Z)-THA [cytosol]

11. HMR_9748
   (7Z)-octadecenoic acid [lysosome] → (7Z)-octadecenoic acid [cytosol]

12. HMR_9749
   (7Z)-tetradecenoic acid [lysosome] → (7Z)-tetradecenoic acid [cytosol]

13. HMR_9750
   (9E)-tetradecenoic acid [lysosome] → (9E)-tetradecenoic acid [cytosol]

14. HMR_9751
   (9Z,12Z,15Z,18Z)-TTA [lysosome] → (9Z,12Z,15Z,18Z)-TTA [cytosol]

15. HMR_9752
   (9Z,12Z,15Z,18Z,21Z)-TPA [lysosome] → (9Z,12Z,15Z,18Z,21Z)-TPA [cytosol]

16. HMR_9753
   10,13,16,19-docosatetraenoic acid [lysosome] → 10,13,16,19-docosatetraenoic acid [cytosol]

17. HMR_9754
   10,13,16-docosatriynoic acid [lysosome] → 10,13,16-docosatriynoic acid [cytosol]

18. HMR_9755
   12,15,18,21-tetracosatetraenoic acid [lysosome] → 12,15,18,21-tetracosatetraenoic acid [cytosol]

19. HMR_9756
   13,16,19-docosatrienoic acid [lysosome] → 13,16,19-docosatrienoic acid [cytosol]

20. HMR_9757
   7-palmitoleic acid [lysosome] → 7-palmitoleic acid [cytosol]

21. HMR_9758
   8,11-eicosadienoic acid [lysosome] → 8,11-eicosadienoic acid [cytosol]

22. HMR_9759
   9-eicosenoic acid [lysosome] → 9-eicosenoic acid [cytosol]

23. HMR_9760
   9-heptadecylenic acid [lysosome] → 9-heptadecylenic acid [cytosol]

24. HMR_9761
   adrenic acid [lysosome] → adrenic acid [cytosol]

25. HMR_9762
   arachidonate [lysosome] → arachidonate [cytosol]

26. HMR_9763
   behenic acid [lysosome] → behenic acid [cytosol]

27. HMR_9764
   cerotic acid [lysosome] → cerotic acid [cytosol]

28. HMR_9765
   cis-cetoleic acid [lysosome] → cis-cetoleic acid [cytosol]

29. HMR_9766
   cis-erucic acid [lysosome] → cis-erucic acid [cytosol]

30. HMR_9767
   cis-gondoic acid [lysosome] → cis-gondoic acid [cytosol]

31. HMR_9768
   cis-vaccenic acid [lysosome] → cis-vaccenic acid [cytosol]

32. HMR_9769
   DHA [lysosome] → DHA [cytosol]

33. HMR_9770
   dihomo-gamma-linolenate [lysosome] → dihomo-gamma-linolenate [cytosol]

34. HMR_9771
   DPA [lysosome] → DPA [cytosol]

35. HMR_9772
   eicosanoate [lysosome] → eicosanoate [cytosol]

36. HMR_9773
   elaidate [lysosome] → elaidate [cytosol]

37. HMR_9774
   EPA [lysosome] → EPA [cytosol]

38. HMR_9775
   gamma-linolenate [lysosome] → gamma-linolenate [cytosol]

39. HMR_9776
   henicosanoic acid [lysosome] → henicosanoic acid [cytosol]

40. HMR_9777
   lauric acid [lysosome] → lauric acid [cytosol]

41. HMR_9778
   lignocerate [lysosome] → lignocerate [cytosol]

42. HMR_9779
   linoleate [lysosome] → linoleate [cytosol]

43. HMR_9780
   linolenate [lysosome] → linolenate [cytosol]

44. HMR_9781
   margaric acid [lysosome] → margaric acid [cytosol]

45. HMR_9782
   mead acid [lysosome] → mead acid [cytosol]

46. HMR_9783
   myristic acid [lysosome] → myristic acid [cytosol]

47. HMR_9784
   nervonic acid [lysosome] → nervonic acid [cytosol]

48. HMR_9785
   nonadecylic acid [lysosome] → nonadecylic acid [cytosol]

49. HMR_9786
   oleate [lysosome] → oleate [cytosol]

50. HMR_9787
   omega-3-arachidonic acid [lysosome] → omega-3-arachidonic acid [cytosol]

51. HMR_9788
   palmitate [lysosome] → palmitate [cytosol]

52. HMR_9789
   palmitolate [lysosome] → palmitolate [cytosol]

53. HMR_9790
   pentadecylic acid [lysosome] → pentadecylic acid [cytosol]

54. HMR_9791
   physeteric acid [lysosome] → physeteric acid [cytosol]

55. HMR_9792
   stearate [lysosome] → stearate [cytosol]

56. HMR_9793
   stearidonic acid [lysosome] → stearidonic acid [cytosol]

57. HMR_9794
   tricosanoic acid [lysosome] → tricosanoic acid [cytosol]

58. HMR_9795
   tridecylic acid [lysosome] → tridecylic acid [cytosol]

59. HMR_9796
   ximenic acid [lysosome] → ximenic acid [cytosol]

Subsystem: Transport, lysosome to cytosol